EMBL GEMs Blautia obeum ATCC 29174: genome-scale metabolic model of Blautia obeum ATCC 29174
Built automatically with CarveMe from the RefSeq genome (Machado et al. 2018, PMID 30192979).

The model has 1240 reactions, 929 metabolites and 587 genes. Metabolites by compartment: cytosol 658, periplasm 140, extracellular space 131.
The model file names no subsystems; reactions are grouped by the subsystem or pathway that their identifiers have in BiGG, VMH, KEGG or MetaCyc, so a group may be only a fragment of its pathway.

Subsystems (reactions, genes):
- Exchange and demand reactions: 134, 0
- Glycerophospholipid metabolism: 120, 14
- Cell Envelope Biosynthesis: 120, 41
- Transport, Inner Membrane: 92, 36
- Cofactor and Prosthetic Group Biosynthesis: 90, 70
- Nucleotide Salvage Pathway: 83, 45
- Alternate Carbon Metabolism: 75, 79
- Transport: 70, 75
- Transport, Outer Membrane Porin: 56, 1
- Transport, extracellular: 32, 14
- Purine and Pyrimidine Biosynthesis: 22, 18
- Inorganic Ion Transport and Metabolism: 22, 13
- Arginine and proline metabolism: 20, 17
- Glycolysis / Gluconeogenesis: 20, 32
- Tyrosine, Tryptophan, and Phenylalanine Metabolism: 19, 25
- Valine, leucine, and isoleucine metabolism: 15, 13
- Reactions with no subsystem: 12, 12
- Threonine and Lysine Metabolism: 12, 15
- Membrane Lipid Metabolism: 11, 4
- Methionine Metabolism: 10, 7
- Histidine metabolism: 10, 12
- Pyruvate metabolism: 9, 12
- Pentose phosphate pathway: 8, 10
- Folate Metabolism: 8, 7
- Amino acids and related molecules: 7, 7
- Citric Acid Cycle: 7, 7
- Cysteine Metabolism: 7, 9
- 4 hydroxyphenylacetate catabolism: 6, 1
- Alanine and Aspartate Metabolism: 6, 6
- Glycine and Serine Metabolism: 6, 8
- Methylglyoxal Metabolism: 5, 5
- Energy Metabolism: 5, 6
- Transport, Outer Membrane: 5, 1
- Anaplerotic Reactions: 5, 5
- Nitrogen metabolism: 4, 2
- Vitamins and Cofactor Biosynthesis: 4, 4
- Amino Acid Metabolism: 4, 4
- Pyrimidine metabolism: 4, 3
- Fatty Acid Metabolism: 4, 0
- Galactose metabolism: 4, 3
- Xylan Metabolism: 4, 1
- Lysine biosynthesis: 3, 1
- Nucleotide Metabolism: 3, 3
- Carbohydrates and related molecules: 3, 2
- Wood Ljungadhl Pathway: 3, 11
- Fructose and mannose metabolism: 3, 2
- NAD Metabolism: 3, 2
- Propanoate metabolism: 2, 1
- Nucleotides: 2, 3
- ATP-driven transport: 2, 3
- Aromatic Compound degradation: 2, 0
- Glycine, serine and threonine metabolism: 2, 0
- Starch and sucrose metabolism: 2, 2
- Butanoate metabolism: 2, 2
- Oxidative Phosphorylation: 2, 5
- Purine metabolism: 2, 1
- Folate biosynthesis: 2, 2
- Riboflavin metabolism: 2, 2
- Polyprenyl Metabolism: 2, 1
- Glutamate metabolism: 2, 3
- Glucan Metabolism: 2, 1
- Glycine, serine, alanine, and threonine metabolism: 2, 3
- Biomass and maintenance functions: 2, 3
- Sulfur metabolism: 2, 0
- Respiration: 2, 2
- Tyrosine metabolism: 1, 0
- Thiamine metabolism: 1, 1
- Glycerolipid metabolism: 1, 3
- Ubiquinone Biosynthesis: 1, 0
- Phenylalanine, tyrosine and tryptophan biosynthesis: 1, 2
- Cellulose Metabolism: 1, 1
- Other Amino Acid Metabolism: 1, 1
- Glyoxylate Metabolism: 1, 1
- Nitrite metabolism: 1, 1
- Central Metabolism: 1, 1
- Murein Recycling: 1, 1
- Laminarine Metabolism: 1, 1
- Photosynthesis: 1, 2
- Inositol phosphate metabolism: 1, 0
- 1 2 Propanediol Catabolism: 1, 1
- Nicotinate and nicotinamide metabolism: 1, 1
- Nitrate Reduction Pathway: 1, 3
- Photorespiration/Glyoxylate Degredation: 1, 1
- Nucleotides and nucleic acids: 1, 1
- Raffinose Metabolism: 1, 4
- Alternate Carbon source: 1, 2
- Secondary transporters: 1, 1
- Glycogen and sucrose metabolism: 1, 0
- Alanine, aspartate and glutamate metabolism: 1, 1
- Oxidoreduction of electron transfer metabolites: 1, 0
- SUCC transport: 1, 1
- Lipopolysaccharide biosynthesis: 1, 1
- Cofactor and Prosthetic Group Metabolism: 1, 3
- Nucleotide interconversion: 1, 0

Biomass reaction Biomass reaction: 0.000215957 10-Formyltetrahydrofolate + 0.497466 L-Alanine + 0.000215957 S-Adenosyl-L-methionine + 0.286451 L-Arginine + 0.233442 L-Asparagine + 0.233442 L-Aspartate + 52.4155 ATP + 0.00504062 Calcium + 0.00504062 Chloride + 0.000557809 Coenzyme A + 9.68419e-05 Co2+ + 0.129292 CTP + 0.000686609 Cu2+ + 0.0886878 L-Cysteine + 0.0253397 DATP + 0.0261638 DCTP + 0.0261638 DGTP + 0.0253397 DTTP + 0.000215957 Flavin adenine dinucleotide oxidized + 0.00650293 Fe2+ + 0.00756142 Fe3+ + 0.254849 L-Glutamine + 0.254849 L-Glutamate + 0.59329 Glycine + 0.208303 GTP + 47.0666 H2O + 0.0917461 L-Histidine + 0.281354 L-Isoleucine + 0.189029 Potassium + 0.436303 L-Leucine + 0.332324 L-Lysine + 0.148832 L-Methionine + 0.00840103 Magnesium + 0.000215957 5,10-Methylenetetrahydrofolate + 0.000669178 Mn2+ + 9.68419e-05 Menaquinol 8 + 0.00177318 Nicotinamide adenine dinucleotide + 0.000432883 Nicotinamide adenine dinucleotide phosphate + 0.179414 L-Phenylalanine + 0.214074 L-Proline + 0.000215957 Pyridoxal 5'-phosphate + 0.000215957 Riboflavin + 0.208977 L-Serine + 0.004201 Sulfate + 0.000215957 5,6,7,8-Tetrahydrofolate + 0.000215957 Thiamine diphosphate + 0.245675 L-Threonine + 0.0550478 L-Tryptophan + 0.133541 L-Tyrosine + 0.0968419 Undecaprenyl-diphospho-N-acetylmuramoyl-(N-acetylglucosamine)-L-ala-D-glu-meso-2,6-diaminopimeloyl-D-ala-D-ala + 0.139553 UTP + 0.409798 L-Valine + 0.000330231 Zinc => 52.2462 ADP + 52.2462 H+ + 52.242 Phosphate + 0.749462 Diphosphate